One subsystem of AGORA2 Salmonella enterica subsp enterica serovar Agona str 67 H 09, a genome-scale metabolic model of Salmonella enterica subsp enterica serovar Agona str 67 H 09, version 2.01: 435 reactions (part 1 of 2).

reaction | equation | compartment | EC | gene rule | PMID
(S)-propane-1,2-diol diffusion extracellular to periplasm | (S)-propane-1,2-diol [extracellular space] <-> (S)-propane-1,2-diol [periplasm] | several | - | - | -
S-Propane-1,2-diol facilitated transport, periplasmatic | (S)-propane-1,2-diol [periplasm] <-> (S)-propane-1,2-diol [cytosol] | several | - | - | -
1,5-Diaminopentane diffusion extracellular to periplasm | 1,5-Diaminopentane [extracellular space] <-> 1,5-Diaminopentane [periplasm] | several | - | - | -
Lysine/Cadaverine antiporter, periplasmatic | 1,5-Diaminopentane [cytosol] + H+ [periplasm] + L-lysine [periplasm] <-> 1,5-Diaminopentane [periplasm] + H+ [cytosol] + L-lysine [cytosol] | several | - | - | -
L-lysine reversible transport via proton symport, periplasmatic | H+ [periplasm] + L-lysine [periplasm] <-> H+ [cytosol] + L-lysine [cytosol] | several | - | - | -
L-lysine transport out via proton antiport (cytoplasm to extracellular), periplasmatic | H+ [periplasm] + L-lysine [cytosol] -> H+ [cytosol] + L-lysine [periplasm] | several | - | - | -
L-lysine diffusion extracellular to periplasm | L-lysine [extracellular space] <-> L-lysine [periplasm] | several | - | - | -
1,5-Diaminopentane (cadaverine) export, periplasmatic | 1,5-Diaminopentane [cytosol] -> 1,5-Diaminopentane [periplasm] | several | - | - | -
2-Dehydro-3-deoxy-D-gluconate diffusion extracellular to periplasm | 2-Dehydro-3-deoxy-D-gluconate [extracellular space] <-> 2-Dehydro-3-deoxy-D-gluconate [periplasm] | several | - | - | -
2-dehydro-3-deoxy-D-gluconate transport via proton symport, reversible, periplasmatic | 2-Dehydro-3-deoxy-D-gluconate [periplasm] + H+ [periplasm] <-> 2-Dehydro-3-deoxy-D-gluconate [cytosol] + H+ [cytosol] | several | - | - | -
2-Demethylmenaquinone 8 diffusion extracellular to periplasm | 2-Demethylmenaquinone 8 [extracellular space] <-> 2-Demethylmenaquinone 8 [periplasm] | several | - | - | -
2-Demethylmenaquinone 8 uptake via ABC transporter, periplasmatic | 2-Demethylmenaquinone 8 [periplasm] + ATP [cytosol] + H2O [cytosol] -> 2-Demethylmenaquinone 8 [cytosol] + ADP [cytosol] + H+ [cytosol] + phosphate [cytosol] | several | - | - | -
(3,4-dihydroxyphenyl)acetate diffusion extracellular to periplasm | (3,4-dihydroxyphenyl)acetate [extracellular space] <-> (3,4-dihydroxyphenyl)acetate [periplasm] | several | - | - | -
(3,4-dihydroxyphenyl)acetate transport in via proton symport reversible, periplasmatic | (3,4-dihydroxyphenyl)acetate [periplasm] + H+ [periplasm] <-> (3,4-dihydroxyphenyl)acetate [cytosol] + H+ [cytosol] | several | - | - | -
L-dopa diffusion extracellular to periplasm | L-dopa [extracellular space] <-> L-dopa [periplasm] | several | - | - | -
L-Dopa/Dopamine antiport, periplasmatic | L-dopa [periplasm] + Dopamine [cytosol] <-> L-dopa [cytosol] + Dopamine [periplasm] | several | - | - | -
Dopamine diffusion extracellular to periplasm | Dopamine [extracellular space] <-> Dopamine [periplasm] | several | - | - | -
3-Hydroxyphenylacetate diffusion extracellular to periplasm | 3-Hydroxyphenylacetate [extracellular space] <-> 3-Hydroxyphenylacetate [periplasm] | several | - | - | -
3-Hydroxyphenylacetate transport in via proton symport reversible, periplasmatic | 3-Hydroxyphenylacetate [periplasm] + H+ [periplasm] <-> 3-Hydroxyphenylacetate [cytosol] + H+ [cytosol] | several | - | - | -
4-Aminobutanoate diffusion extracellular to periplasm | 4-Aminobutanoate [extracellular space] <-> 4-Aminobutanoate [periplasm] | several | - | - | -
Transport of 4-Aminobutyrate  via Proton Symport, Reversible, periplasmatic | 4-Aminobutanoate [periplasm] + H+ [periplasm] <-> 4-Aminobutanoate [cytosol] + H+ [cytosol] | several | - | - | -
5-aminosalicylic acid (Mesalamine) diffusion extracellular to periplasm | 5-Aminosalicylic Acid (Mesalamine) [extracellular space] <-> 5-Aminosalicylic Acid (Mesalamine) [periplasm] | several | - | - | -
5-aminosalicylic acid permease, periplasmatic | 5-Aminosalicylic Acid (Mesalamine) [periplasm] <-> 5-Aminosalicylic Acid (Mesalamine) [cytosol] | several | - | - | -
5-Fluorouracil diffusion extracellular to periplasm | 5-Fluorouracil [extracellular space] <-> 5-Fluorouracil [periplasm] | several | - | - | -
5-Fluorouracil transport via Faciliated Diffusion, periplasmatic | 5-Fluorouracil [periplasm] <-> 5-Fluorouracil [cytosol] | several | - | - | -
7-Aminoclonazepam diffusion extracellular to periplasm | 7-Aminoclonazepam [extracellular space] <-> 7-Aminoclonazepam [periplasm] | several | - | - | -
N-Acetyl-5-Aminosalicylic Acid permease, periplasmatic | N-Acetyl-5-Aminosalicylic Acid [cytosol] <-> N-Acetyl-5-Aminosalicylic Acid [periplasm] | several | - | - | -
N-Acetyl-5-Aminosalicylic Acid diffusion extracellular to periplasm | N-Acetyl-5-Aminosalicylic Acid [extracellular space] <-> N-Acetyl-5-Aminosalicylic Acid [periplasm] | several | - | - | -
acetaldehyde diffusion extracellular to periplasm | Acetaldehyde [extracellular space] <-> Acetaldehyde [periplasm] | several | - | - | -
Acetaldehyde Reversible Transport, periplasmatic | Acetaldehyde [periplasm] <-> Acetaldehyde [cytosol] | several | - | - | -
N-acetyl-D-glucosamine diffusion extracellular to periplasm | N-acetyl-D-glucosamine [extracellular space] <-> N-acetyl-D-glucosamine [periplasm] | several | - | - | -
N-acetylglucosamine transport via proton symport irreversible, periplasmatic | N-acetyl-D-glucosamine [periplasm] + H+ [periplasm] -> N-acetyl-D-glucosamine [cytosol] + H+ [cytosol] | several | - | - | -
N-Acetyl-D-glucosamine transport via PEP:Pyr PTS, periplasmatic | N-acetyl-D-glucosamine [periplasm] + Phosphoenolpyruvate [cytosol] -> N-acetyl-D-glucosamine 6-phosphate(2-) [cytosol] + Pyruvate [cytosol] | several | - | - | -
Transport of Pyruvate Reversible via Proton Symport, periplasmatic | H+ [periplasm] + Pyruvate [periplasm] <-> H+ [cytosol] + Pyruvate [cytosol] | several | - | - | -
N-Acetylisoniazid permease, periplasmatic | N-Acetylisoniazid [cytosol] <-> N-Acetylisoniazid [periplasm] | several | - | - | -
N-Acetylisoniazid diffusion extracellular to periplasm | N-Acetylisoniazid [extracellular space] <-> N-Acetylisoniazid [periplasm] | several | - | - | -
N-acetylneuraminate diffusion extracellular to periplasm | N-acetylneuraminate [extracellular space] <-> N-acetylneuraminate [periplasm] | several | - | - | -
N-acetylneuraminic acid uptake via ABC transporter, periplasmatic | N-acetylneuraminate [periplasm] + ATP [cytosol] + H2O [cytosol] -> N-acetylneuraminate [cytosol] + ADP [cytosol] + H+ [cytosol] + phosphate [cytosol] | several | - | - | -
acetate diffusion extracellular to periplasm | Acetate [extracellular space] <-> Acetate [periplasm] | several | - | - | -
acetate transporter, periplasmatic | Acetate [periplasm] <-> Acetate [cytosol] | several | - | - | -
Adenine diffusion extracellular to periplasm | Adenine [extracellular space] <-> Adenine [periplasm] | several | - | - | -
Adenosine diffusion extracellular to periplasm | Adenosine [extracellular space] <-> Adenosine [periplasm] | several | - | - | -
Adenosine Transport Cnt3, periplasmatic | Adenosine [periplasm] + H+ [periplasm] <-> Adenosine [cytosol] + H+ [cytosol] | several | - | - | -
Adenosylcobalamin diffusion extracellular to periplasm | Adenosylcobalamin [extracellular space] <-> Adenosylcobalamin [periplasm] | several | - | - | -
Adenosylcobalamin transport via ABC system, periplasmatic | Adenosylcobalamin [periplasm] + ATP [cytosol] + H2O [cytosol] -> Adenosylcobalamin [cytosol] + ADP [cytosol] + H+ [cytosol] + phosphate [cytosol] | several | - | - | -
Release of B12 by SIMPle Diffusion, periplasmatic | Adenosylcobalamin [cytosol] -> Adenosylcobalamin [periplasm] | several | - | - | -
2-Oxoglutarate diffusion extracellular to periplasm | 2-Oxoglutarate [extracellular space] <-> 2-Oxoglutarate [periplasm] | several | - | - | -
2-oxoglutarate reversible transport via symport, periplasmatic | 2-Oxoglutarate [periplasm] + H+ [periplasm] <-> 2-Oxoglutarate [cytosol] + H+ [cytosol] | several | - | - | -
L-alanyl-L-aspartate diffusion extracellular to periplasm | L-alanyl-L-aspartate [extracellular space] <-> L-alanyl-L-aspartate [periplasm] | several | - | - | -
L-alanyl-L-aspartate transport via ABC system, periplasmatic | L-alanyl-L-aspartate [periplasm] + ATP [cytosol] + H2O [cytosol] -> ADP [cytosol] + L-alanyl-L-aspartate [cytosol] + H+ [cytosol] + phosphate [cytosol] | several | - | - | -
L-alanyl-L-glutamine diffusion extracellular to periplasm | L-alanyl-L-glutamine [extracellular space] <-> L-alanyl-L-glutamine [periplasm] | several | - | - | -
L-alanyl-L-glutamine transport via ABC system, periplasmatic | L-alanyl-L-glutamine [periplasm] + ATP [cytosol] + H2O [cytosol] -> ADP [cytosol] + L-alanyl-L-glutamine [cytosol] + H+ [cytosol] + phosphate [cytosol] | several | - | - | -
L-alanyl-L-glutamate diffusion extracellular to periplasm | L-alanyl-L-glutamate [extracellular space] <-> L-alanyl-L-glutamate [periplasm] | several | - | - | -
L-alanyl-L-glutamate transport via ABC system, periplasmatic | L-alanyl-L-glutamate [periplasm] + ATP [cytosol] + H2O [cytosol] -> ADP [cytosol] + L-alanyl-L-glutamate [cytosol] + H+ [cytosol] + phosphate [cytosol] | several | - | - | -
L-alanylglycine diffusion extracellular to periplasm | L-alanylglycine [extracellular space] <-> L-alanylglycine [periplasm] | several | - | - | -
L-alanylglycine transport via ABC system, periplasmatic | L-alanylglycine [periplasm] + ATP [cytosol] + H2O [cytosol] -> ADP [cytosol] + L-alanylglycine [cytosol] + H+ [cytosol] + phosphate [cytosol] | several | - | - | -
L-alanyl-L-histidine diffusion extracellular to periplasm | L-alanyl-L-histidine [extracellular space] <-> L-alanyl-L-histidine [periplasm] | several | - | - | -
L-alanyl-L-histidine transport via ABC system, periplasmatic | L-alanyl-L-histidine [periplasm] + ATP [cytosol] + H2O [cytosol] -> ADP [cytosol] + L-alanyl-L-histidine [cytosol] + H+ [cytosol] + phosphate [cytosol] | several | - | - | -
L-alanyl-L-leucine diffusion extracellular to periplasm | L-alanyl-L-leucine [extracellular space] <-> L-alanyl-L-leucine [periplasm] | several | - | - | -
L-alanyl-L-leucine transport via ABC system, periplasmatic | L-alanyl-L-leucine [periplasm] + ATP [cytosol] + H2O [cytosol] -> ADP [cytosol] + L-alanyl-L-leucine [cytosol] + H+ [cytosol] + phosphate [cytosol] | several | - | - | -
L-alanyl-L-threonine diffusion extracellular to periplasm | L-alanyl-L-threonine [extracellular space] <-> L-alanyl-L-threonine [periplasm] | several | - | - | -
L-alanyl-L-threonine transport via ABC system, periplasmatic | L-alanyl-L-threonine [periplasm] + ATP [cytosol] + H2O [cytosol] -> ADP [cytosol] + L-alanyl-L-threonine [cytosol] + H+ [cytosol] + phosphate [cytosol] | several | - | - | -
D-alanine diffusion extracellular to periplasm | D-alanine [extracellular space] <-> D-alanine [periplasm] | several | - | - | -
D-Alanine Transport via Proton Symport, periplasmatic | D-alanine [periplasm] + H+ [periplasm] <-> D-alanine [cytosol] + H+ [cytosol] | several | - | - | -
L-alanine diffusion extracellular to periplasm | L-alanine [extracellular space] <-> L-alanine [periplasm] | several | - | - | -
Transport of Alanine via Pat4, periplasmatic | L-alanine [periplasm] <-> L-alanine [cytosol] | several | - | - | -
L-alanine transport in via proton symport, periplasmatic | L-alanine [periplasm] + H+ [periplasm] -> L-alanine [cytosol] + H+ [cytosol] | several | - | - | -
Allantoin diffusion extracellular to periplasm | Allantoin [extracellular space] <-> Allantoin [periplasm] | several | - | - | -
Allatoin transport in via proton symport, periplasmatic | Allantoin [periplasm] + H+ [periplasm] <-> Allantoin [cytosol] + H+ [cytosol] | several | - | - | -
7-Amino Nitrozepam diffusion extracellular to periplasm | 7-Amino Nitrozepam [extracellular space] <-> 7-Amino Nitrozepam [periplasm] | several | - | - | -
Arabinotriose diffusion extracellular to periplasm | Arabinotriose [extracellular space] <-> Arabinotriose [periplasm] | several | - | - | -
L-arabinose diffusion extracellular to periplasm | L-arabinose [extracellular space] <-> L-arabinose [periplasm] | several | - | - | -
L-arabinose transport via ABC system, periplasmatic | L-arabinose [periplasm] + ATP [cytosol] + H2O [cytosol] -> ADP [cytosol] + L-arabinose [cytosol] + H+ [cytosol] + phosphate [cytosol] | several | 3.6.3.17 | - | -
Arbutin diffusion extracellular to periplasm | Arbutin [extracellular space] <-> Arbutin [periplasm] | several | - | - | -
arbutin transport via PEP:Pyr PTS, periplasmatic | Arbutin [periplasm] + Phosphoenolpyruvate [cytosol] -> Arbutin 6-phosphate [cytosol] + Pyruvate [cytosol] | several | - | - | -
L-arginine diffusion extracellular to periplasm | L-arginine [extracellular space] <-> L-arginine [periplasm] | several | - | - | -
Y+Lat2 Utilized Transport, periplasmatic | L-arginine [periplasm] + Ornithine [cytosol] <-> L-arginine [cytosol] + Ornithine [periplasm] | several | - | - | -
ornithine transport via ABC system, periplasmatic | ATP [cytosol] + H2O [cytosol] + Ornithine [periplasm] -> ADP [cytosol] + H+ [cytosol] + Ornithine [cytosol] + phosphate [cytosol] | several | 3.6.3.21 | - | -
orntithine reversible transport in via proton symport, periplasmatic | H+ [periplasm] + Ornithine [periplasm] <-> H+ [cytosol] + Ornithine [cytosol] | several | - | - | -
putrescine/ornithine antiporter, periplasmatic | Ornithine [cytosol] + Putrescine [periplasm] <-> Ornithine [periplasm] + Putrescine [cytosol] | several | - | - | -
Ornithine diffusion extracellular to periplasm | Ornithine [extracellular space] <-> Ornithine [periplasm] | several | - | - | -
L-aspartate diffusion extracellular to periplasm | L-aspartate [extracellular space] <-> L-aspartate [periplasm] | several | - | - | -
L-aspartate transport via ABC system, periplasmatic | L-aspartate [periplasm] + ATP [cytosol] + H2O [cytosol] -> ADP [cytosol] + L-aspartate [cytosol] + H+ [cytosol] + phosphate [cytosol] | several | 3.6.3.21 | - | -
Aspartate transport via proton symport (2 H) irreversible, periplasmatic | L-aspartate [periplasm] + 2 H+ [periplasm] -> L-aspartate [cytosol] + 2 H+ [cytosol] | several | - | - | -
L-asparate transport via proton symport (3 H), periplasmatic | L-aspartate [periplasm] + 3 H+ [periplasm] -> L-aspartate [cytosol] + 3 H+ [cytosol] | several | - | - | -
Benzamide transport via proton symport, periplasm | Benzamide [periplasm] + H+ [periplasm] <-> Benzamide [cytosol] + H+ [cytosol] | several | - | - | -
beta-glucuronidase reaction product export Benzoate, periplasmatic | benzoate [cytosol] -> benzoate [periplasm] | several | - | - | -
benzoate diffusion extracellular to periplasm | benzoate [extracellular space] <-> benzoate [periplasm] | several | - | - | -
chenodeoxycholate diffusion extracellular to periplasm | chenodeoxycholate [extracellular space] <-> chenodeoxycholate [periplasm] | several | - | - | -
calcium(2+) diffusion extracellular to periplasm | calcium(2+) [extracellular space] <-> calcium(2+) [periplasm] | several | 3.6.3.8 | - | -
Calcium transport via proton antiport, irreversible, periplasmatic | calcium(2+) [periplasm] + H+ [cytosol] -> calcium(2+) [cytosol] + H+ [periplasm] | several | - | - | -
Cob(I)alamin diffusion extracellular to periplasm | Cob(I)alamin [extracellular space] <-> Cob(I)alamin [periplasm] | several | - | - | -
Cob(1)alamin transport via ABC system, periplasmatic | ATP [cytosol] + Cob(I)alamin [periplasm] + H2O [cytosol] -> ADP [cytosol] + Cob(I)alamin [cytosol] + H+ [cytosol] + phosphate [cytosol] | several | 3.6.3.33 | - | -
Cobalamin secretion, periplasmatic | Cob(I)alamin [cytosol] -> Cob(I)alamin [periplasm] | several | - | - | -
Cob(II)alamin diffusion extracellular to periplasm | Cob(II)alamin [extracellular space] <-> Cob(II)alamin [periplasm] | several | - | - | -
Cob(II)alamin transport via ABC system, periplasmatic | ATP [cytosol] + Cob(II)alamin [periplasm] + H2O [cytosol] -> ADP [cytosol] + Cob(II)alamin [cytosol] + H+ [cytosol] + phosphate [cytosol] | several | - | - | -
cadmium transport out via ABC system, periplasmatic | ATP [cytosol] + Cadmium [cytosol] + H2O [cytosol] -> ADP [cytosol] + Cadmium [periplasm] + H+ [cytosol] + phosphate [cytosol] | several | - | - | -
Cadmium diffusion extracellular to periplasm | Cadmium [extracellular space] <-> Cadmium [periplasm] | several | - | - | -
L-cysteinylglycine diffusion extracellular to periplasm | L-cysteinylglycine [extracellular space] <-> L-cysteinylglycine [periplasm] | several | - | - | -
L-cysteinylglycine transport via ABC system, periplasmatic | ATP [cytosol] + L-cysteinylglycine [periplasm] + H2O [cytosol] -> ADP [cytosol] + L-cysteinylglycine [cytosol] + H+ [cytosol] + phosphate [cytosol] | several | - | - | -
Chloramphenicol diffusion extracellular to periplasm | Chloramphenicol [extracellular space] <-> Chloramphenicol [periplasm] | several | - | - | -
Cholate diffusion extracellular to periplasm | Cholate [extracellular space] <-> Cholate [periplasm] | several | - | - | -
Citrate diffusion extracellular to periplasm | Citrate [extracellular space] <-> Citrate [periplasm] | several | - | - | -
citrate transport in via proton symport, periplasmatic | Citrate [periplasm] + H+ [periplasm] -> Citrate [cytosol] + H+ [cytosol] | several | - | - | -
Citrate transport via succinate antiport, periplasmatic | Citrate [periplasm] + Succinate [cytosol] <-> Citrate [cytosol] + Succinate [periplasm] | several | - | - | -
succinate transport via proton symport (2 H), periplasmatic | 2 H+ [periplasm] + Succinate [periplasm] -> 2 H+ [cytosol] + Succinate [cytosol] | several | - | - | -
Succinate transport via diffusion, periplasmatic | Succinate [cytosol] <-> Succinate [periplasm] | several | - | - | -
Succintate transport via proton symport (3 H), periplasmatic | 3 H+ [periplasm] + Succinate [periplasm] -> 3 H+ [cytosol] + Succinate [cytosol] | several | - | - | -
Succinate diffusion extracellular to periplasm | Succinate [extracellular space] <-> Succinate [periplasm] | several | - | - | -
Chloride diffusion extracellular to periplasm | Chloride [extracellular space] <-> Chloride [periplasm] | several | - | - | -
Major Facilitator(MFS) TCDB:2.A.1.14.6, periplasmatic | Chloride [periplasm] <-> Chloride [cytosol] | several | - | - | -
carbon dioxide diffusion extracellular to periplasm | CO2 [extracellular space] <-> CO2 [periplasm] | several | - | - | -
CO2 Transporter via Diffusion, periplasmatic | CO2 [periplasm] <-> CO2 [cytosol] | several | - | - | -
Co2+ diffusion extracellular to periplasm | Co2+ [extracellular space] <-> Co2+ [periplasm] | several | - | - | -
cobalt transport in/out via permease (no H+), periplasmatic | Co2+ [cytosol] <-> Co2+ [periplasm] | several | - | - | -
L-Carnitine diffusion extracellular to periplasm | L-Carnitine [extracellular space] <-> L-Carnitine [periplasm] | several | - | - | -
Carnitine/butyrobetaine antiporter, periplasmatic | L-Carnitine [periplasm] + gamma-butyrobetaine [cytosol] <-> L-Carnitine [cytosol] + gamma-butyrobetaine [periplasm] | several | - | - | -
gamma-butyrobetaine diffusion extracellular to periplasm | gamma-butyrobetaine [extracellular space] <-> gamma-butyrobetaine [periplasm] | several | - | - | -
cytosine diffusion extracellular to periplasm | cytosine [extracellular space] <-> cytosine [periplasm] | several | - | - | -
cytosine transport in via proton symport, periplasmatic | cytosine [periplasm] + H+ [periplasm] -> cytosine [cytosol] + H+ [cytosol] | several | - | - | -
crotonobetaine diffusion extracellular to periplasm | crotonobetaine [extracellular space] <-> crotonobetaine [periplasm] | several | - | - | -
Crotonobetaine transport, periplasmatic | crotonobetaine [cytosol] -> crotonobetaine [periplasm] | several | - | - | -
Cu2+ diffusion extracellular to periplasm | Cu2+ [extracellular space] <-> Cu2+ [periplasm] | several | - | - | -
Copper transport via ABC system, periplasmatic | ATP [cytosol] + Cu2+ [periplasm] + H2O [cytosol] -> ADP [cytosol] + Cu2+ [cytosol] + H+ [cytosol] + phosphate [cytosol] | several | - | - | -
Copper export via ATPase, periplasmatic | ATP [cytosol] + Cu2+ [cytosol] + H2O [cytosol] -> ADP [cytosol] + Cu2+ [periplasm] + H+ [cytosol] + phosphate [cytosol] | several | - | - | -
L-cysteine diffusion extracellular to periplasm | L-cysteine [extracellular space] <-> L-cysteine [periplasm] | several | - | - | -
L-cysteine reversible transport via proton symport, periplasmatic | L-cysteine [periplasm] + H+ [periplasm] <-> L-cysteine [cytosol] + H+ [cytosol] | several | - | - | -
Cytidine diffusion extracellular to periplasm | Cytidine [extracellular space] <-> Cytidine [periplasm] | several | - | - | -
Cytidine Transport in via Proton Symport, Reversible, periplasmatic | Cytidine [periplasm] + H+ [periplasm] <-> Cytidine [cytosol] + H+ [cytosol] | several | - | - | -
Clonazepam diffusion extracellular to periplasm | Clonazepam [extracellular space] <-> Clonazepam [periplasm] | several | - | - | -
2-deoxyadenosine diffusion extracellular to periplasm | 2-deoxyadenosine [extracellular space] <-> 2-deoxyadenosine [periplasm] | several | - | - | -
deoxyadenosine transport in via proton symport reversible, periplasmatic | 2-deoxyadenosine [periplasm] + H+ [periplasm] <-> 2-deoxyadenosine [cytosol] + H+ [cytosol] | several | - | - | -
deoxycholic acid diffusion extracellular to periplasm | deoxycholic acid [extracellular space] <-> deoxycholic acid [periplasm] | several | - | - | -
Deoxycytidine diffusion extracellular to periplasm | Deoxycytidine [extracellular space] <-> Deoxycytidine [periplasm] | several | - | - | -
deoxycytidine transport in via proton symport reversible, periplasmatic | Deoxycytidine [periplasm] + H+ [periplasm] <-> Deoxycytidine [cytosol] + H+ [cytosol] | several | - | - | -
Gemcitabine diffusion extracellular to periplasm | Gemcitabine [extracellular space] <-> Gemcitabine [periplasm] | several | - | - | -
Cytidine Deaminase (Gemcitabine), periplasmatic | Gemcitabine + H2O + H+ -> 2,2-Difluorodeoxyuridine + Ammonium | periplasm | - | - | -
2,2-Difluorodeoxyuridine diffusion extracellular to periplasm | 2,2-Difluorodeoxyuridine [extracellular space] <-> 2,2-Difluorodeoxyuridine [periplasm] | several | - | - | -
glycochenodeoxycholate diffusion extracellular to periplasm | glycochenodeoxycholate [extracellular space] <-> glycochenodeoxycholate [periplasm] | several | - | - | -
Deoxyguanosine diffusion extracellular to periplasm | Deoxyguanosine [extracellular space] <-> Deoxyguanosine [periplasm] | several | - | - | -
deoxyguanosine transport in via proton symport, periplasmatic | Deoxyguanosine [periplasm] + H+ [periplasm] -> Deoxyguanosine [cytosol] + H+ [cytosol] | several | - | - | -
Deoxyinosine diffusion extracellular to periplasm | Deoxyinosine [extracellular space] <-> Deoxyinosine [periplasm] | several | - | - | -
deoxyinosine transport in via proton symport, periplasmatic | Deoxyinosine [periplasm] + H+ [periplasm] -> Deoxyinosine [cytosol] + H+ [cytosol] | several | - | - | -
Dimethyl sulfoxide diffusion extracellular to periplasm | Dimethyl sulfoxide [extracellular space] <-> Dimethyl sulfoxide [periplasm] | several | - | - | -
Dimethyl sulfide diffusion extracellular to periplasm | Dimethyl sulfide [extracellular space] <-> Dimethyl sulfide [periplasm] | several | - | - | -
2-deoxy-D-ribose diffusion extracellular to periplasm | 2-deoxy-D-ribose [extracellular space] <-> 2-deoxy-D-ribose [periplasm] | several | - | - | -
Deoxyribose transport via ABC system, periplasmatic | ATP [cytosol] + 2-deoxy-D-ribose [periplasm] + H2O [cytosol] -> ADP [cytosol] + 2-deoxy-D-ribose [cytosol] + H+ [cytosol] + phosphate [cytosol] | several | - | - | -
Deoxyuridine diffusion extracellular to periplasm | Deoxyuridine [extracellular space] <-> Deoxyuridine [periplasm] | several | - | - | -
deoxyuridine transport in via proton symport, periplasmatic | Deoxyuridine [periplasm] + H+ [periplasm] -> Deoxyuridine [cytosol] + H+ [cytosol] | several | - | - | -
etha[c] diffusion extracellular to periplasm | Ethanolamine [extracellular space] <-> Ethanolamine [periplasm] | several | - | - | -
Ethanolamine transport in via proton symport, periplasmatic | Ethanolamine [periplasm] + H+ [periplasm] -> Ethanolamine [cytosol] + H+ [cytosol] | several | - | - | -
ethanol diffusion extracellular to periplasm | Ethanol [extracellular space] <-> Ethanol [periplasm] | several | - | - | -
ethanol reversible transport via proton symport, periplasmatic | Ethanol [periplasm] + H+ [periplasm] <-> Ethanol [cytosol] + H+ [cytosol] | several | - | - | -
5-Fluorocytosine diffusion extracellular to periplasm | 5-Fluorocytosine [extracellular space] <-> 5-Fluorocytosine [periplasm] | several | - | - | -
5-fluorocytosine transport via Faciliated Diffusion, periplasmatic | 5-Fluorocytosine [periplasm] <-> 5-Fluorocytosine [cytosol] | several | - | - | -
Fe2+ diffusion extracellular to periplasm | Fe2+ [extracellular space] <-> Fe2+ [periplasm] | several | - | - | -
iron (II) transport via ABC system, periplasmatic | ATP [cytosol] + Fe2+ [periplasm] + H2O [cytosol] -> ADP [cytosol] + Fe2+ [cytosol] + H+ [cytosol] + phosphate [cytosol] | several | - | - | -
Fe3+ diffusion extracellular to periplasm | Fe3+ [extracellular space] <-> Fe3+ [periplasm] | several | - | - | -
iron (III) transport via ABC system, periplasmatic | ATP [cytosol] + Fe3+ [periplasm] + H2O [cytosol] -> ADP [cytosol] + Fe3+ [cytosol] + H+ [cytosol] + phosphate [cytosol] | several | 3.6.3.30 | - | -
Ferrichrome diffusion extracellular to periplasm | Ferrichrome [extracellular space] <-> Ferrichrome [periplasm] | several | - | - | -
Ferrichrome transport via ABC module, periplasmatic | ATP [cytosol] + Ferrichrome [periplasm] + H2O [cytosol] -> ADP [cytosol] + Ferrichrome [cytosol] + H+ [cytosol] + phosphate [cytosol] | several | 3.6.3.34 | - | -
Formate diffusion extracellular to periplasm | Formate [extracellular space] <-> Formate [periplasm] | several | - | - | -
formate transport in via proton symport, periplasmatic | Formate [periplasm] + H+ [periplasm] <-> Formate [cytosol] + H+ [cytosol] | several | - | - | -
D-Fructose diffusion extracellular to periplasm | D-Fructose [extracellular space] <-> D-Fructose [periplasm] | several | - | - | -
D-fructose transport via PEP:Pyr PTS, periplasmatic | D-Fructose [periplasm] + Phosphoenolpyruvate [cytosol] -> D-Fructose 1-phosphate [cytosol] + Pyruvate [cytosol] | several | - | - | -
L-Fucose 1-phosphate diffusion extracellular to periplasm | L-Fucose 1-phosphate [extracellular space] <-> L-Fucose 1-phosphate [periplasm] | several | - | - | -
Fucose 1-phosphate transport via phosphate antiport, periplasmatic | L-Fucose 1-phosphate [periplasm] + 2 phosphate [cytosol] <-> L-Fucose 1-phosphate [cytosol] + 2 phosphate [periplasm] | several | - | - | -
L-fucose diffusion extracellular to periplasm | L-fucose [extracellular space] <-> L-fucose [periplasm] | several | - | - | -
L-fucose transport via proton symport (2 per proton), periplasmatic | 2 L-fucose [periplasm] + H+ [periplasm] <-> 2 L-fucose [cytosol] + H+ [cytosol] | several | - | - | -
Fumarate diffusion extracellular to periplasm | Fumarate [extracellular space] <-> Fumarate [periplasm] | several | - | - | -
Fumarate transport via proton symport (2 H), periplasmatic | Fumarate [periplasm] + 2 H+ [periplasm] -> Fumarate [cytosol] + 2 H+ [cytosol] | several | - | - | -
fumarate reversible transport via symport, periplasmatic | Fumarate [periplasm] + H+ [periplasm] <-> Fumarate [cytosol] + H+ [cytosol] | several | - | - | -
D-Glucose 6-phosphate diffusion extracellular to periplasm | D-Glucose 6-phosphate [extracellular space] <-> D-Glucose 6-phosphate [periplasm] | several | - | - | -
Glucose-6-phosphate transport via phosphate antiport, periplasmatic | D-Glucose 6-phosphate [periplasm] + 2 phosphate [cytosol] -> D-Glucose 6-phosphate [cytosol] + 2 phosphate [periplasm] | several | - | - | -
D-Galactarate diffusion extracellular to periplasm | D-Galactarate [extracellular space] <-> D-Galactarate [periplasm] | several | - | - | -
galactarate transport in via proton symport, periplasmatic | D-Galactarate [periplasm] + H+ [periplasm] <-> D-Galactarate [cytosol] + H+ [cytosol] | several | - | - | -
galactitol diffusion extracellular to periplasm | galactitol [extracellular space] <-> galactitol [periplasm] | several | - | - | -
Galactitol transport via PEP:Pyr PTS, periplasmatic | galactitol [periplasm] + Phosphoenolpyruvate [cytosol] -> Galactitol 1-phosphate [cytosol] + Pyruvate [cytosol] | several | - | - | -
galacturonate transport in via proton symport, periplasmatic | D-Galacturonate [cytosol] + H+ [cytosol] <-> D-Galacturonate [periplasm] + H+ [periplasm] | several | - | - | -
D-Galacturonate diffusion extracellular to periplasm | D-Galacturonate [extracellular space] <-> D-Galacturonate [periplasm] | several | - | - | -
D-Galactose diffusion extracellular to periplasm | D-Galactose [extracellular space] <-> D-Galactose [periplasm] | several | - | - | -
D-galactose transport via ABC system, periplasmatic | ATP [cytosol] + D-Galactose [periplasm] + H2O [cytosol] -> ADP [cytosol] + D-Galactose [cytosol] + H+ [cytosol] + phosphate [cytosol] | several | 3.6.3.17 | - | -
D-Galactose Transport via Proton Symport, periplasmatic | D-Galactose [periplasm] + 2 H+ [periplasm] <-> D-Galactose [cytosol] + 2 H+ [cytosol] | several | - | - | -
D-Glucosamine diffusion extracellular to periplasm | D-Glucosamine [extracellular space] <-> D-Glucosamine [periplasm] | several | - | - | -
D-glucosamine transport via PEP:Pyr PTS, periplasmatic | D-Glucosamine [periplasm] + Phosphoenolpyruvate [cytosol] -> D-Glucosamine 6-phosphate [cytosol] + Pyruvate [cytosol] | several | - | - | -
glucosamine transport (proton symport), periplasmatic | D-Glucosamine [periplasm] + H+ [periplasm] <-> D-Glucosamine [cytosol] + H+ [cytosol] | several | - | - | -
gamma-butyrobetaine transport, periplasmatic | gamma-butyrobetaine [cytosol] -> gamma-butyrobetaine [periplasm] | several | - | - | -
glycolaldehyde diffusion extracellular to periplasm | glycolaldehyde [extracellular space] <-> glycolaldehyde [periplasm] | several | - | - | -
Glycoaldehydye reversible transport, periplasmatic | glycolaldehyde [periplasm] <-> glycolaldehyde [cytosol] | several | - | - | -
Glycocholate diffusion extracellular to periplasm | glycocholate [extracellular space] <-> glycocholate [periplasm] | several | - | - | -
D-gluconate diffusion extracellular to periplasm | D-gluconate [extracellular space] <-> D-gluconate [periplasm] | several | - | - | -
D-gluconate transport via proton symport, reversible, periplasmatic | D-gluconate [periplasm] + H+ [periplasm] <-> D-gluconate [cytosol] + H+ [cytosol] | several | - | - | -
D-glucarate(2-) diffusion extracellular to periplasm | D-glucarate(2-) [extracellular space] <-> D-glucarate(2-) [periplasm] | several | - | - | -
glucarate transport in via proton symport, periplasmatic | D-glucarate(2-) [periplasm] + H+ [periplasm] <-> D-glucarate(2-) [cytosol] + H+ [cytosol] | several | - | - | -
D-glucuronate diffusion extracellular to periplasm | D-glucuronate [extracellular space] <-> D-glucuronate [periplasm] | several | - | - | -
glucuronate transport in via proton symport, periplasmatic | D-glucuronate [periplasm] + H+ [periplasm] <-> D-glucuronate [cytosol] + H+ [cytosol] | several | - | - | -
D-glucose diffusion extracellular to periplasm | D-glucose [extracellular space] <-> D-glucose [periplasm] | several | - | - | -
D-glucose transport via ABC system, periplasmatic | ATP [cytosol] + D-glucose [periplasm] + H2O [cytosol] -> ADP [cytosol] + D-glucose [cytosol] + H+ [cytosol] + phosphate [cytosol] | several | 3.6.3.17 | - | -
D-glucose transport via PEP:Pyr PTS, periplasmatic | D-glucose [periplasm] + Phosphoenolpyruvate [cytosol] -> D-Glucose 6-phosphate [cytosol] + Pyruvate [cytosol] | several | - | - | -
D-glucose transport in via proton symport, periplasmatic | D-glucose [periplasm] + H+ [periplasm] -> D-glucose [cytosol] + H+ [cytosol] | several | - | - | -
L-glutamine diffusion extracellular to periplasm | L-glutamine [extracellular space] <-> L-glutamine [periplasm] | several | - | - | -
L-glutamine transport via ABC system, periplasmatic | ATP [cytosol] + L-glutamine [periplasm] + H2O [cytosol] -> ADP [cytosol] + L-glutamine [cytosol] + H+ [cytosol] + phosphate [cytosol] | several | 3.6.3.21 | - | -
L-glutamate diffusion extracellular to periplasm | L-glutamate [extracellular space] <-> L-glutamate [periplasm] | several | - | - | -
L-glutamate transport via ABC system, periplasmatic | ATP [cytosol] + L-glutamate [periplasm] + H2O [cytosol] -> ADP [cytosol] + L-glutamate [cytosol] + H+ [cytosol] + phosphate [cytosol] | several | 3.6.3.21 | - | -
L-glutamate transport via proton symport, reversible, periplasmatic | L-glutamate [periplasm] + H+ [periplasm] <-> L-glutamate [cytosol] + H+ [cytosol] | several | - | - | -
Major Facilitator (Mfs) Tcdb:2.A.18.6.3, periplasmatic | L-glutamate [periplasm] + Sodium [periplasm] -> L-glutamate [cytosol] + Sodium [cytosol] | several | - | - | -
Glycyl-L-asparagine diffusion extracellular to periplasm | Glycyl-L-asparagine [extracellular space] <-> Glycyl-L-asparagine [periplasm] | several | - | - | -
Glycyl-L-asparagine transport via ABC system, periplasmatic | ATP [cytosol] + Glycyl-L-asparagine [periplasm] + H2O [cytosol] -> ADP [cytosol] + Glycyl-L-asparagine [cytosol] + H+ [cytosol] + phosphate [cytosol] | several | - | - | -
Glycyl-L-aspartate diffusion extracellular to periplasm | Glycyl-L-aspartate [extracellular space] <-> Glycyl-L-aspartate [periplasm] | several | - | - | -
Glycyl-L-aspartate transport via ABC system, periplasmatic | ATP [cytosol] + Glycyl-L-aspartate [periplasm] + H2O [cytosol] -> ADP [cytosol] + Glycyl-L-aspartate [cytosol] + H+ [cytosol] + phosphate [cytosol] | several | - | - | -
glycine betaine diffusion extracellular to periplasm | glycine betaine [extracellular space] <-> glycine betaine [periplasm] | several | - | - | -
Glycine betaine transport via ABC system, periplasmatic | ATP [cytosol] + glycine betaine [periplasm] + H2O [cytosol] -> ADP [cytosol] + glycine betaine [cytosol] + H+ [cytosol] + phosphate [cytosol] | several | - | - | -
Glycerol 3-phosphate diffusion extracellular to periplasm | Glycerol 3-phosphate [extracellular space] <-> Glycerol 3-phosphate [periplasm] | several | - | - | -
sn-Glycerol 3-phosphate transport via ABC system, periplasmatic | ATP [cytosol] + Glycerol 3-phosphate [periplasm] + H2O [cytosol] -> ADP [cytosol] + Glycerol 3-phosphate [cytosol] + H+ [cytosol] + phosphate [cytosol] | several | 3.6.3.20 | - | -

Subsystem: Transport, periplasmatic